Gut microbiome atlas model msp_0835: genome-scale metabolic model of Clostridiales bacterium 41 21 two genomes (metagenomic species pangenome msp_0835)
An automatically built model of a metagenomic species pangenome from the Human Gut Microbiome Atlas. It has no gene rules.

The model has 1430 reactions, 1414 metabolites and 0 genes. Metabolites by compartment: cytosol 1265, boundary 145, extracellular 3, extracellularC 1.
The model file names no subsystems; reactions are grouped by the subsystem or pathway that their identifiers have in BiGG, VMH, KEGG or MetaCyc, so a group may be only a fragment of its pathway.

Subsystems (reactions, genes):
- Reactions with no subsystem: 390, 0
- Transport: 157, 0
- Exchange and demand reactions: 135, 0
- Purine metabolism: 69, 0
- Pyrimidine metabolism: 49, 0
- Cysteine and methionine metabolism: 30, 0
- Porphyrin and chlorophyll metabolism: 22, 0
- Glycolysis / Gluconeogenesis: 21, 0
- Arginine and proline metabolism: 19, 0
- Galactose metabolism: 19, 0
- Glycine, serine and threonine metabolism: 18, 0
- Pentose and glucuronate interconversions: 18, 0
- Phenylalanine, tyrosine and tryptophan biosynthesis: 18, 0
- Aminoacyl-tRNA biosynthesis: 18, 0
- Terpenoid backbone biosynthesis: 16, 0
- Pentose phosphate pathway: 15, 0
- One carbon pool by folate: 14, 0
- Nicotinate and nicotinamide metabolism: 13, 0
- Lysine biosynthesis: 13, 0
- Pantothenate and CoA biosynthesis: 12, 0
- Amino sugar and nucleotide sugar metabolism: 12, 0
- Starch and sucrose metabolism: 12, 0
- Alanine, aspartate and glutamate metabolism: 12, 0
- Glycerolipid metabolism: 12, 0
- Valine, leucine and isoleucine biosynthesis: 12, 0
- Propanoate metabolism: 11, 0
- Folate biosynthesis: 11, 0
- Fatty acid biosynthesis: 11, 0
- Peptidoglycan biosynthesis: 11, 0
- Glyoxylate and dicarboxylate metabolism: 10, 0
- Thiamine metabolism: 10, 0
- Fatty Acid Degradation: 10, 0
- Histidine metabolism: 9, 0
- Drug metabolism - other enzymes: 9, 0
- Pyruvate metabolism: 8, 0
- Citrate cycle (TCA cycle): 8, 0
- Glycerophospholipid metabolism: 8, 0
- Valine, leucine and isoleucine degradation: 8, 0
- Fructose and mannose metabolism: 8, 0
- Phenylalanine metabolism: 7, 0
- Butanoate metabolism: 7, 0
- Inositol phosphate metabolism: 7, 0
- Methane metabolism: 6, 0
- Riboflavin metabolism: 6, 0
- Vitamin B6 metabolism: 6, 0
- Ubiquinone and other terpenoid-quinone biosynthesis: 6, 0
- Sphingolipid metabolism: 6, 0
- Selenocompound metabolism: 5, 0
- Nitrogen metabolism: 4, 0
- D-Alanine metabolism: 4, 0
- Lysine degradation: 4, 0
- Glutathione metabolism: 4, 0
- Sulfur metabolism: 4, 0
- Biosynthesis of 12-, 14- and 16-membered macrolides: 4, 0
- Taurine and hypotaurine metabolism: 3, 0
- D-Glutamine and D-glutamate metabolism: 3, 0
- Streptomycin biosynthesis: 3, 0
- Tryptophan metabolism: 3, 0
- beta-Alanine metabolism: 3, 0
- Tyrosine metabolism: 3, 0
- D-Arginine and D-ornithine metabolism: 3, 0
- alpha-Linolenic acid metabolism: 3, 0
- Nitrotoluene degradation: 3, 0
- Synthesis and degradation of ketone bodies: 2, 0
- Carbon fixation in photosynthetic organisms: 2, 0
- Biotin metabolism: 2, 0
- L-idonate degradation: 2, 0
- Cyanoamino acid metabolism: 2, 0
- Lipopolysaccharide biosynthesis: 2, 0
- Phenylpropanoid biosynthesis: 2, 0
- Butirosin and neomycin biosynthesis: 2, 0
- Naphthalene degradation: 2, 0
- adenosylcobalamin biosynthesis II (aerobic): 2, 0
- Ether lipid metabolism: 2, 0
- Chloroalkane and chloroalkene degradation: 2, 0
- (aminomethyl)phosphonate degradation: 1, 0
- pyruvate fermentation to acetate and lactate I: 1, 0
- superoxide radicals degradation: 1, 0
- superpathway of chorismate metabolism: 1, 0
- S-methyl-5-thio-alpha-D-ribose 1-phosphate degradation II: 1, 0
- choline-O-sulfate degradation: 1, 0
- succinoglycan biosynthesis: 1, 0
- D-arabinose degradation II: 1, 0
- 4-hydroxyphenylacetate degradation: 1, 0
- sedoheptulose bisphosphate bypass: 1, 0
- Retinol metabolism: 1, 0
- L-lysine biosynthesis I: 1, 0
- C5-Branched dibasic acid metabolism: 1, 0
- glycocholate metabolism (bacteria): 1, 0
- methylglyoxal degradation VI: 1, 0
- Benzoate degradation: 1, 0
- superpathway of seleno-compound metabolism: 1, 0
- Steroid hormone biosynthesis: 1, 0
- lactose degradation II: 1, 0
- Chlorocyclohexane and chlorobenzene degradation: 1, 0
- Biosynthesis of ansamycins: 1, 0
- Metabolism of xenobiotics by cytochrome P450: 1, 0
- glycine betaine biosynthesis IV (from glycine): 1, 0
- long-chain fatty acid activation: 1, 0
- N-Glycan biosynthesis: 1, 0
- S-adenosyl-L-methionine cycle I: 1, 0
- Glycosphingolipid biosynthesis - ganglio series: 1, 0
- UREA CYCLE: 1, 0
- vancomycin resistance I: 1, 0
- Ascorbate and aldarate metabolism: 1, 0
- Biosynthesis of unsaturated fatty acids: 1, 0
- superpathway of cytosolic glycolysis (plants), pyruvate dehydrogenase and TCA cycle: 1, 0
- superpathway of branched chain amino acid biosynthesis: 1, 0
- spermine and spermidine degradation I: 1, 0
- Xylene degradation: 1, 0
- superpathway of phospholipid biosynthesis I (bacteria): 1, 0
- Flavone and flavonol biosynthesis: 1, 0
- Phosphonate and phosphinate metabolism: 1, 0
- sulfide oxidation III (persulfide dioxygenase): 1, 0
- ATP biosynthesis: 1, 0
- L-leucine degradation I: 1, 0

Biomass reaction Biomass_Bacteria: 54.613 H2O + 59.98 ATP + 0.001787 NAD + 4.5e-05 NADH + 0.000335 NADPH + 0.000112 NADP + 0.000168 CoA + 0.01128 NH3 + 0.000223 FAD + 0.000223 Pyridoxal phosphate + 0.000223 S-Adenosyl-L-methionine + 0.000279 Acetyl-CoA + 0.2557 L-Glutamate + 0.000223 Heme + 0.003008 Mn2+ + 0.5953 Glycine + 0.003008 Zn2+ + 0.4991 L-Alanine + 0.2091 GTP + 0.3334 L-Lysine + 0.2342 L-Aspartate + 0.000223 GSH + 0.00376 Sulfate + 0.2874 L-Arginine + 0.1298 CTP + 0.2557 L-Glutamine + 0.2097 L-Serine + 0.000223 TPP + 0.003008 Cu2+ + 0.1493 L-Methionine + 0.1401 UTP + 0.004512 Ca2+ + 0.05523 L-Tryptophan + 0.18 L-Phenylalanine + 0.134 L-Tyrosine + 3.1e-05 Malonyl-CoA + 9.8e-05 Succinyl-CoA + 0.08899 L-Cysteine + 0.000223 Tetrahydrofolate + 0.004512 Cl- + 0.4378 L-Leucine + 0.02481 dATP + 0.03327 Putrescine + 0.0921 L-Histidine + 0.000223 5-10-Methylenetetrahydrofolate + 0.2148 L-Proline + 0.2342 L-Asparagine + 0.003008 Co2+ + 0.4119 L-Valine + 0.2465 L-Threonine + 0.000223 10-Formyltetrahydrofolate + 0.000223 Chorismate + 0.000223 Riboflavin + 0.02561 dGTP + 0.007519 Mg + 0.006744 Spermidine + 0.2823 L-Isoleucine + 0.000223 5-Methyltetrahydrofolate + 0.02561 dCTP + 0.02481 TTP + 0.000223 Siroheme + 5.5e-05 Bactoprenyl diphosphate + 0.006767 Fe2+ + 0.006767 fe3 + 0.001345 two linked disacharide tripeptide murein units (uncrosslinked, middle of chain) + 0.000605 two disacharide linked murein units, tripeptide crosslinked tetrapeptide (A2pm->D-ala) (middle of chain) + 0.005381 two linked disacharide tetrapeptide murein units (uncrosslinked, middle of chain) + 0.005448 two disacharide linked murein units, tetrapeptide corsslinked tetrapeptide (A2pm->D-ala) (middle of chain) + 0.000673 three disacharide linked murein units (tetrapeptide crosslinked tetrapeptide (A2pm->D-ala) & tetrapeptide corsslinked tetrapeptide (A2pm->D-ala)) (middle of chain) => 59.81 ADP + 58.8062 Phosphate + 0.7498 PPi + 59.81 H+ + Biomass